One subsystem of iBB1018 (extrevaro/e-merlin), a genome-scale metabolic model of Bacillus subtilis subsp. subtilis str. 168: 29 reactions and 26 genes.
The model file names no subsystems; reactions are grouped by the subsystem or pathway that their identifiers have in BiGG, VMH, KEGG or MetaCyc, so a group may be only a fragment of its pathway.

- 3-oxodecanoyl-acp + H + Nicotinamide adenine dinucleotide phosphate reduced <-> (R)-3-Hydroxydecanoyl-[acyl-carrier_protein] + Nicotinamide adenine dinucleotide phosphate in the cytosol. (3R)-3-Hydroxydecanoyl-[acyl-carrier-protein]NADP+ oxidoreductase (EC 1.1.1.100, 2.3.1.-, 2.3.1.85), encoded by fabG.
- 3-oxododecanoyl-acp + H + Nicotinamide adenine dinucleotide phosphate reduced <-> D-3-Hydroxydodecanoyl-[acp] + Nicotinamide adenine dinucleotide phosphate in the cytosol. (3R)-3-Hydroxydodecanoyl-[acyl-carrier-protein]NADP+ oxidoreductase (EC 1.1.1.100, 2.3.1.-, 2.3.1.85), encoded by fabG.
- 3-oxotetradecanoyl-acp + H + Nicotinamide adenine dinucleotide phosphate reduced <-> HMA + Nicotinamide adenine dinucleotide phosphate in the cytosol. (3R)-3-Hydroxytetradecanoyl-[acyl-carrier-protein]NADP+ (EC 1.1.1.100, 2.3.1.-, 2.3.1.85), encoded by fabG.
- 3-oxohexadecanoyl-acp + H + Nicotinamide adenine dinucleotide phosphate reduced <-> R-3-hydroxypalmitoyl-acyl-carrierprotein + Nicotinamide adenine dinucleotide phosphate in the cytosol. (3R)-3-Hydroxypalmitoyl-[acyl-carrier-protein]NADP+ oxidoreductase (EC 1.1.1.100, 2.3.1.-, 2.3.1.85), encoded by fabG.
- Acetoacetyl-ACP + H + Nicotinamide adenine dinucleotide phosphate reduced <-> (R)-3-Hydroxybutanoyl-[acyl-carrier_protein] + Nicotinamide adenine dinucleotide phosphate in the cytosol. (3R)-3-Hydroxybutanoyl-[acyl-carrier protein]NADP+ oxidoreductase (EC 1.1.1.100), encoded by fabG.
- 3-Oxohexanoyl-[acp] + H + Nicotinamide adenine dinucleotide phosphate reduced <-> D-3-Hydroxyhexanoyl-[acp] + Nicotinamide adenine dinucleotide phosphate in the cytosol. (3R)-3-Hydroxyhexanoyl-[acyl-carrier-protein]NADP+ oxidoreductase (EC 1.1.1.100, 2.3.1.-, 2.3.1.85), encoded by fabG.
- 3-oxooctanoyl-acp + H + Nicotinamide adenine dinucleotide phosphate reduced <-> (R)-3-Hydroxyoctanoyl-[acyl-carrier_protein] + Nicotinamide adenine dinucleotide phosphate in the cytosol. (3R)-3-Hydroxyoctanoyl-[acyl-carrier-protein]NADP+ oxidoreductase (EC 1.1.1.100, 2.3.1.-, 2.3.1.85), encoded by fabG.
- 2 D-Alanine + ATP -> ADP + Ala-Ala + H + Phosphate in the cytosol. D-AlanineD-Alanine ligase (ADP-forming) (EC 6.3.2.4), encoded by ddlA.
- Ethanolamine -> Acetaldehyde + NH3 in the cytosol. Ethanolamine ammonia-lyase (EC 4.3.1.7), encoded by GROWMATCH.
- Acetyl-CoA + D-Glucosamine1-phosphate -> N-Acetyl-D-glucosamine1-phosphate + Coenzyme_A + H in the cytosol. Acetyl-CoAD-glucosamine-1-phosphate N-acetyltransferase (EC 2.3.1.157, 2.3.1.4), encoded by glmU.
- N-Acetyl-D-glucosamine1-phosphate + H + UTP -> PPi + UDP-N-acetylglucosamine in the cytosol. UTPN-acetyl-alpha-D-glucosamine-1-phosphate uridylyltransferase (EC 2.7.7.23), encoded by glmU.
- UDP-N-acetylglucosamine + Undecaprenylphosphate -> UMP + Undecaprenyl_diphospho N-acetyl-glucosamine in the cytosol. UDP-N-acetylglucosamineundecaprenylphosphate N-acetylglucosamine -1-phosphate transferase, encoded by tagO.
- UDP-N-acetylglucosamine <-> UDP-N-acetyl-D-mannosamine in the cytosol. UDP-N-acetyl-D-glucosamine 2-epimerase (EC 5.1.3.14), encoded by mnaA.
- Phosphoenolpyruvate + UDP-N-acetylglucosamine -> Phosphate + UDP-N-acetylglucosamine_enolpyruvate in the cytosol. PhosphoenolpyruvateUDP-N-acetyl-D-glucosamine (EC 2.5.1.7), encoded by murAA.
- H + Nicotinamide adenine dinucleotide phosphate reduced + UDP-N-acetylglucosamine_enolpyruvate -> Nicotinamide adenine dinucleotide phosphate + UDP-MurNAc in the cytosol. UDP-N-acetylmuramateNADP+ oxidoreductase (EC 1.3.1.98), encoded by murB.
- L-Alanine + ATP + UDP-MurNAc -> ADP + H + Phosphate + UDP-N-acetylmuramoyl-L-alanine in the cytosol. UDP-N-acetylmuramateL-alanine ligase (ADP-forming) (EC 6.3.2.8), encoded by murC.
- ATP + D-Glutamate + UDP-N-acetylmuramoyl-L-alanine -> ADP + H + Phosphate + UDP-N-acetylmuramoyl-L-alanyl-D-glutamate in the cytosol. UDP-N-acetylmuramoyl-L-alanineD-glutamate ligase(ADP-forming) (EC 6.3.2.9), encoded by murD.
- UDP-N-acetylglucosamine + Undecaprenyl-diphospho-N-acetylmuramoyl-L-alanyl-D-glutamyl-meso-2-6-diaminopimeloyl-D-alanyl-D-alanine -> H + Undecaprenyl-diphospho-N-acetylmuramoyl-N-acetylglucosamine-L-ala-D-glu-meso-2-6-diaminopimeloyl-D-ala-D-ala + UDP in the cytosol. UDP-N-acetylglucosamine-N-acetylmuramyl-(pentapeptide)pyrophosphoryl-undecaprenol N-acetylglucosamine transferase (EC 2.4.1.227), encoded by murG.
- CTP + Glucose-1-phosphate + H -> CDP-glucose + PPi in the cytosol. CTPD-glucose-1-phosphate cytidylyltransferase (EC 2.7.7.33), encoded by spmH.
- CDP-glucose -> CDP-4-dehydro-6-deoxy-D-glucose + H2O in the cytosol. CDPglucose 4,6-hydro-lyase (EC 4.2.1.45), encoded by spmG.
- TTP + Glucose-1-phosphate + H -> dTDPglucose + PPi in the cytosol. dTTPalpha-D-glucose-1-phosphate thymidylyltransferase (EC 2.7.7.24), encoded by spsI.
- dTDPglucose -> dTDP-4-oxo-6-deoxy-D-glucose + H2O in the cytosol. dTDPglucose 4,6-hydro-lyase (EC 4.2.1.46), encoded by spsJ.
- Glucose-1-phosphate + H + UTP <-> PPi + UDP-glucose in the cytosol. UTPalpha-D-glucose-1-phosphate uridylyltransferase (EC 2.7.7.64, 2.7.7.9), encoded by yngB or ytdA or gtaB or gtaB.
- H2O + 2 Nicotinamide adenine dinucleotide + UDP-glucose -> 3 H + 2 Nicotinamide adenine dinucleotide reduced + UDPglucuronate in the cytosol. UDPglucoseNAD+ oxidoreductase (EC 1.1.1.22), encoded by tuaD or ytcA or uglF.
- L-Glutamate <-> D-Glutamate in the cytosol. L-Glutamate racemase (EC 5.1.1.3), encoded by rcmE.
- H2O + Inositol_1-phosphate -> L-Inositol + Phosphate in the cytosol. myo-Inositol 1-phosphate phosphahydrolase (EC 3.1.3.25), encoded by suhB.
- Undecaprenyl diphosphate + H2O -> H + Phosphate + Undecaprenylphosphate in the cytosol. Undecaprenyl-diphosphate phosphohydrolase, encoded by uppP.
- Undecaprenylphosphate + UDP-N-acetylmuramoyl-L-alanyl-D-glutamyl-6-carboxy-L-lysyl-D-alanyl-_D-alanine -> Undecaprenyl-diphospho-N-acetylmuramoyl-L-alanyl-D-glutamyl-meso-2-6-diaminopimeloyl-D-alanyl-D-alanine + UMP in the cytosol. UDPMurAc(oyl-L-Ala-D-gamma-Glu-L-Lys-D-Ala-D-Ala)undecaprenyl- (EC 2.7.8.13), encoded by mraY.
- D-Glucosamine1-phosphate <-> D-Glucosamine 6-phosphate in the cytosol. D-Glucosamine 1-phosphate 1,6-phosphomutase (EC 5.4.2.10), encoded by glmM.

Genes: fabG, tagO, ddlA, spmG, GROWMATCH, glmU, spmH, spsI, yngB, ytdA, gtaB, rcmE, suhB, uppP, mraY, glmM, spsJ, mnaA, murAA, murG, murD, murC, murB, tuaD, ytcA, uglF

Subsystem: Cell Envelope Biosynthesis